THF Metabolism in Helicobacter pylori
Subsystem of all_models_refined (auz107/DS_Lab), a genome-scale metabolic model of Helicobacter pylori. It holds 5 reactions and 2 genes.

1. methylenetetrahydrofolate dehydrogenase (NADP) (MTHFD), EC 1.5.1.5
   5,10-Methylenetetrahydrofolate + Nicotinamide adenine dinucleotide phosphate <=> 5,10-Methenyltetrahydrofolate + Nicotinamide adenine dinucleotide phosphate - reduced  (cytosol)
   Genes: HP0577

2. methenyltetrahydrofolate cyclohydrolase (MTHFC), EC 1.5.1.15, 3.5.4.9
   H2O + 5,10-Methenyltetrahydrofolate <=> 10-Formyltetrahydrofolate + H+  (cytosol)
   Genes: HP0577

3. formyltetrahydrofolate deformylase (FTHFD), EC 3.5.1.10
   10-Formyltetrahydrofolate + H2O => Formate + H+ + 5,6,7,8-Tetrahydrofolate  (cytosol)
   Genes: HP1434

4. formate-tetrahydrofolate ligase (FTHFLi), EC 6.3.4.3
   ATP + Formate + 5,6,7,8-Tetrahydrofolate => 10-Formyltetrahydrofolate + ADP + Phosphate  (cytosol)
   Genes: HP0577

5. _5,10-methylenetetrahydrofolate reductase (NADH) (MTHFR2), EC 1.5.1.20
   2 H+ + 5,10-Methylenetetrahydrofolate + Nicotinamide adenine dinucleotide - reduced => 5-Methyltetrahydrofolate + Nicotinamide adenine dinucleotide  (cytosol)